One subsystem of 2702.99 (emmamglass/Gardnerella_Pangenome), a genome-scale metabolic model of Gardnerella vaginalis: 10 reactions and 11 genes.
The model file names no subsystems; reactions are grouped by the subsystem or pathway that their identifiers have in BiGG, VMH, KEGG or MetaCyc, so a group may be only a fragment of its pathway.
Gene identifiers with a prefix, such as fpra:CG447_11805, appear to be sequence matches in KEGG and can belong to other species.

reaction | equation | compartment | EC | gene rule | PMID
S-Adenosyl-L-Methionine:Cobalt-Precorrin-5B (C1)-Methyltransferase | S-Adenosyl-L-methionine + Cobalt-precorrin 5B <-> S-Adenosyl-homocysteine + H+ + Cobalt-precorrin 6 | cytosol | 2.1.1.195 | fpra:CG447_11805 or pth:PTH_0951 or fpr:FP2_02770 | -
adenosylcobyric acid synthase (glutamine-hydrolysing) | Adenosyl cobyrinate diamide + 4 H2O + 4 ATP + 4 L-Glutamine <-> Adenosylcobyric acid + 4 ADP + 4 Phosphate + 4 L-Glutamate + 4 H+ | cytosol | 6.3.5.10 | fpra:CG447_11875 | -
Glutamate--Trna Ligase | tRNA-Glu + ATP + L-Glutamate <-> L-Glutamyl-tRNA-Glu + PPi + AMP + H+ | cytosol | 6.1.1.17, 6.1.1.24 | bast:BAST_1520 or gvh:HMPREF9231_0209 | -
Magnesium-protoporphyrin IX chelatase | Mg + Protoporphyrin + H2O + ATP <-> Mg-protoporphyrin IX + ADP + Phosphate + 3 H+ | cytosol | 6.6.1.1 | mka:MK0192 | -
Coproporphyrinogen-Iii:S-Adenosyl-L-Methionine Oxidoreductase(Decarboxylating) | CoproporphyrinogenIII + 2 S-Adenosyl-L-methionine <-> ProtoporphyrinogenIX + 2 5'-Deoxyadenosine + 2 CO2 + 2 L-Methionine | cytosol | 1.3.98.3, 1.3.99.22 | sth:STH483 | -
(S)-4-Amino-5-oxopentanoate 4,5-aminomutase | L-Glutamate1-semialdehyde <-> 5-Aminolevulinate | cytosol | 5.4.3.8 | ckp:ckrop_1905 | -
rxn11665 | Mg-Protoporphyrin IX 13-monomethyl ester + H2O + A <-> 13(1)-Hydroxy-Mg-protoporphyrin IX 13-monomethyl ester + AH2 | cytosol | - | cyj:Cyan7822_3999 | -
rxn11666 | 13(1)-Hydroxy-Mg-protoporphyrin IX 13-monomethyl ester + A <-> 13(1)-Oxo-Mg-protoporphyrin IX 13-monomethyl ester + AH2 | cytosol | - | cyj:Cyan7822_3999 | -
rxn11667 | 13(1)-Oxo-Mg-protoporphyrin IX 13-monomethyl ester + A <-> Divinylprotochlorophyllide + AH2 | cytosol | - | cyj:Cyan7822_3999 | -
Anaerobic Cobalt Chelatase | Co2+ + Sirohydrochlorin <-> Cobalt-precorrin 2 + 2 H+ | cytosol | 4.99.1.3 | kal:KALB_1452 | -

Genes: fpra:CG447_11805, pth:PTH_0951, fpr:FP2_02770, bast:BAST_1520, gvh:HMPREF9231_0209, fpra:CG447_11875, mka:MK0192, sth:STH483, ckp:ckrop_1905, cyj:Cyan7822_3999, kal:KALB_1452

Subsystem: Porphyrin and chlorophyll metabolism